A KEGG organism pathway
Organism: Alteromonas sp. BL110 (Prokaryotes > Bacteria > other Gammaproteobacteria > Alteromonas)
Derived from the reference map by orthology, which does not show that the pathway is active here.
Only part of this genome's gene assignments is listed here.

[Reactions]
  2-Polyprenyl-6-hydroxyphenol => 2-Polyprenyl-6-methoxyphenol. 2-Polyprenyl-6-hydroxyphenol + S-Adenosyl-L-methionine <=> 2-Polyprenyl-6-methoxyphenol + S-Adenosyl-L-homocysteine (R08769, EC 2.1.1.222). Catalysed by 2-polyprenyl-6-hydroxyphenyl methylase / 3-demethylubiquinone-9 3-methyltransferase: ubiG (D1814_09265), ubiG (D1814_16670).
  2-Polyprenyl-6-methoxyphenol => 2-Methoxy-6-all-trans-polyprenyl-1,4-benzoquinol. 2-Polyprenyl-6-methoxyphenol + Oxygen <=> 2-Methoxy-6-all-trans-polyprenyl-1,4-benzoquinol + H2O (R12658, EC 1.14.13.-). Catalysed by 2-octaprenyl-6-methoxyphenol hydroxylase: D1814_12925.
  5-Methoxy-2-methyl-3-(all-trans-polyprenyl)benzene-1,4-diol => 3-Demethylubiquinol. 5-Methoxy-2-methyl-3-(all-trans-polyprenyl)benzene-1,4-diol + Reduced acceptor + Oxygen <=> 3-Demethylubiquinol + Acceptor + H2O (R12067, EC 1.14.99.60). Catalysed by 3-demethoxyubiquinol 3-hydroxylase: ubiF (D1814_00880).
  3-Demethylubiquinol => Ubiquinol. S-Adenosyl-L-methionine + 3-Demethylubiquinol <=> S-Adenosyl-L-homocysteine + Ubiquinol (R12657, EC 2.1.1.64). Catalysed by 2-polyprenyl-6-hydroxyphenyl methylase / 3-demethylubiquinone-9 3-methyltransferase: ubiG.
  Links 2-Polyprenyl-3-methyl-6-methoxy-1,4-benzoquinone and 2-Polyprenyl-3-methyl-5-hydroxy-6-methoxy-1,4-benzoquinone. 2-Polyprenyl-3-methyl-6-methoxy-1,4-benzoquinone + Reduced acceptor + Oxygen <=> 2-Polyprenyl-3-methyl-5-hydroxy-6-methoxy-1,4-benzoquinone + Acceptor + H2O (R08775, EC 1.14.13.-). Catalysed by 3-demethoxyubiquinol 3-hydroxylase: ubiF.
  2-Polyprenyl-6-methoxyphenol + Oxygen <=> 2-Polyprenyl-6-methoxy-1,4-benzoquinone + H2O (R08773, EC 1.14.13.-). Catalysed by 2-octaprenyl-6-methoxyphenol hydroxylase: D1814_12925.

Name of this pathway: Ubiquinone and other terpenoid-quinone biosynthesis - Alteromonas sp. BL110
KEGG pathway alta00130
Class: Metabolism > Metabolism of cofactors and vitamins

[Modules complete in this genome]
  Ubiquinone biosynthesis, prokaryotes, chorismate (+ polyprenyl-PP) => ubiquinol (M00117)
